Xylene degradation in Streptococcus pyogenes M1 GAS
Subsystem of Path2Models BMID000000140945, a genome-scale metabolic model of Streptococcus pyogenes M1 GAS. It holds 2 reactions and 1 gene.
The model assigns no subsystems; reactions are grouped by the KEGG pathway of their KEGG reaction, so a group may be only a fragment of its pathway. Arrows are two-way because the pipeline did not curate directions.

- 2-Hydroxy-5-methyl-cis,cis-muconate ⇌ 5-methyl-2-oxo-3-hexene-1,6-dioate in the intracellular. 2-Hydroxy-5-methyl-cis,cis-muconate 2-Oxo-5-methyl-cis-muconate isomerase (EC 5.3.2.-), encoded by SPy_1139.
- H(+) + NADH(2-) + acetyl-CoA(4-) ⇌ CoA + acetaldehyde + NAD(+) in the intracellular. acetaldehyde:NAD+ oxidoreductase (CoA-acetylating) (EC 1.2.1.10), no gene assigned.